Generated by homology with MetaCyc database (JunGeng/Microbiota-D3): gluconeogenesis III
Organism: Coprococcus comes ATCC 27758
6 reactions and 7 genes.

reaction | equation | compartment | EC | gene rule | PMID
fructose-bisphosphate aldolase;fructose-1,6-bisphosphate aldolase;D-fructose-1,6-bisphosphate D-glyceraldehyde-3-phosphate-lyase (glycerone-phosphate-forming);fructose bisphosphate aldolase;D-fructose 1,6-bisphosphate aldolase | beta-D-fructose 1,6-bisphosphate <=> glycerone phosphate + D-glyceraldehyde 3-phosphate | system | 4.1.2.13 | fba | -
triose phosphate isomerase;D-glyceraldehyde-3-phosphate aldose-ketose-isomerase;triosephosphate isomerase;triose-phosphate isomerase | D-glyceraldehyde 3-phosphate <=> glycerone phosphate | system | 5.3.1.1 | tpiA | -
glyceraldehyde-3-phosphate dehydrogenase;NAD-dependent glyceraldehyde-3-phosphate dehydrogenase;NAD+-dependent glyceraldehyde-3-phosphate dehydrogenase;glyceraldehyde 3-phosphate dehydrogenase | D-glyceraldehyde 3-phosphate + NAD+ + phosphate <=> 3-phospho-D-glyceroyl-phosphate + NADH + H+ | system | 1.2.1.12 | gap or gap | -
enolase;phosphoglycerate enolase;phosphopyruvate hydratase | 2-phospho-D-glycerate <=> phosphoenolpyruvate + H2O | system | 4.2.1.11 | WP_008371479.1 | -
pyruvate carboxylase | ATP + hydrogencarbonate + pyruvate => ADP + oxaloacetate + H+ + phosphate | system | 6.4.1.1 | NQ556_RS06385 or NQ556_RS03200 | -
phosphohexose isomerase;phosphoglucose isomerase;glucose-6-phosphate isomerase;Glucose-6-phosphate isomerase;glucose 6-phosphate isomerase | D-glucose-6-phosphate <=> beta-D-fructofuranose 6-phosphate | system | 5.3.1.9 | NQ556_RS14140 | -

Genes: gap, fba, WP_008371479.1, tpiA, NQ556_RS06385, NQ556_RS03200, NQ556_RS14140